One subsystem of Lactobacillus paracasei subsp. paracasei Lpp7 (Tjmoutinho/Lactobacillus), a genome-scale metabolic model of Lacticaseibacillus paracasei subsp. paracasei Lpp7: 14 reactions and 16 genes.
The model file names no subsystems; reactions are grouped by the subsystem or pathway that their identifiers have in BiGG, VMH, KEGG or MetaCyc, so a group may be only a fragment of its pathway.

1. 5-Amino-2-oxopentanoate:2-oxoglutarate aminotransferase, EC 2.6.1.9
   2-Oxoglutarate + L-histidinol-phosphate ⇌ L-Glutamate + imidazole acetol-phosphate  (cytosol)
   Genes: 1256200_._3_._peg_._1975 or 1256200_._3_._peg_._641

2. N-Formimino-L-glutamate formiminohydrolase, EC 3.5.3.8
   L-Glutamate + Formamide → H2O + N-Formimino-L-glutamate  (cytosol)
   Genes: 1256200_._3_._peg_._801

3. 5-Formiminotetrahydrofolate:L-glutamate N-formiminotransferase, EC 2.1.2.5
   L-Glutamate + 5-Formiminotetrahydrofolate ⇌ Tetrahydrofolate + N-Formimino-L-glutamate  (cytosol)
   Genes: 1256200_._3_._peg_._416

4. 1-(5-phospho-D-ribosyl)-ATP:diphosphate phospho-alpha-D-ribosyl-transferase, EC 2.4.2.17
   ATP + PRPP → PPi + H+ + Phosphoribosyl-ATP  (cytosol)
   Genes: 1256200_._3_._peg_._2753 or 1256200_._3_._peg_._650

5. Phosphoribosyl-ATP pyrophosphohydrolase, EC 3.6.1.31
   H2O + Phosphoribosyl-ATP → PPi + 2 H+ + Phosphoribosyl-AMP  (cytosol)
   Genes: 1256200_._3_._peg_._642 and 1256200_._3_._peg_._643

6. 1-(5-phospho-D-ribosyl)-AMP 1,6-hydrolase, EC 3.5.4.19
   H2O + Phosphoribosyl-AMP ⇌ phosphoribosylformiminoaicar-phosphate  (cytosol)
   Genes: 1256200_._3_._peg_._642 and 1256200_._3_._peg_._643

7. N-(5'-Phospho-D-ribosylformimino)-5-amino-1- (5''-phospho-D-ribosyl)-4-imidazolecarboxamide ketol-isomerase, EC 5.3.1.16
   H+ + phosphoribosylformiminoaicar-phosphate ⇌ phosphoribulosylformimino-AICAR-phosphate  (cytosol)
   Genes: 1256200_._3_._peg_._645

8. Imidazole-glycerol-3-phosphate synthase, EC 2.4.2.-, 4.1.3.-, 4.3.2.10
   L-Glutamine + phosphoribulosylformimino-AICAR-phosphate → L-Glutamate + 2 H+ + D-erythro-imidazol-glycerol-phosphate + AICAR  (cytosol)
   Genes: 1256200_._3_._peg_._644

9. D-erythro-1-(Imidazol-4-yl)glycerol 3-phosphate hydro-lyase, EC 4.2.1.19
   D-erythro-imidazol-glycerol-phosphate → H2O + imidazole acetol-phosphate  (cytosol)
   Genes: 1256200_._3_._peg_._647 or 1256200_._3_._peg_._2267

10. L-Histidinol-phosphate phosphohydrolase, EC 3.1.3.15
   H2O + L-histidinol-phosphate → Phosphate + L-Histidinol  (cytosol)
   Genes: 1256200_._3_._peg_._2752

11. L-Histidinol:NAD+ oxidoreductase, EC 1.1.1.23
   NAD + L-Histidinol ⇌ NADH + H+ + L-Histidinal  (cytosol)
   Genes: 1256200_._3_._peg_._648 or 1256200_._3_._peg_._648

12. L-Histidinal:NAD+ oxidoreductase, EC 1.1.1.23
   H2O + NAD + L-Histidinal → NADH + 2 H+ + L-Histidine  (cytosol)
   Genes: 1256200_._3_._peg_._648 or 1256200_._3_._peg_._648

13. beta-Alanyl-N(pai)-methyl-L-histidine hydrolase, EC 3.4.13.20, 3.4.13.5
   H2O + Anserine ⇌ beta-Alanine + 1-Methylhistidine  (cytosol)
   Genes: 1256200_._3_._peg_._1305

14. N-Formyl-L-aspartate amidohydrolase, EC 3.5.1.15, 3.5.1.8
   H2O + N-Formyl-L-aspartate ⇌ L-Aspartate + Formate  (cytosol)
   Genes: 1256200_._3_._peg_._257

Genes: 1256200_._3_._peg_._1975, 1256200_._3_._peg_._641, 1256200_._3_._peg_._2753, 1256200_._3_._peg_._650, 1256200_._3_._peg_._2752, 1256200_._3_._peg_._648, 1256200_._3_._peg_._642, 1256200_._3_._peg_._643, 1256200_._3_._peg_._1305, 1256200_._3_._peg_._645, 1256200_._3_._peg_._257, 1256200_._3_._peg_._644, 1256200_._3_._peg_._801, 1256200_._3_._peg_._647, 1256200_._3_._peg_._2267, 1256200_._3_._peg_._416

Subsystem: Histidine metabolism